KBase model GCF_000192865.1: Histidine metabolism
Organism: Marinomonas mediterranea MMB-1
16 reactions and 26 genes.
The model file names no subsystems; reactions are grouped by the subsystem or pathway that their identifiers have in BiGG, VMH, KEGG or MetaCyc, so a group may be only a fragment of its pathway.

1. 5-Amino-2-oxopentanoate:2-oxoglutarate aminotransferase (rxn02320_c0), EC 2.6.1.9
   2-Oxoglutarate + L-histidinol-phosphate ⇌ L-Glutamate + imidazole acetol-phosphate  (cytosol)
   Genes: MARME_RS05070

2. N-Formyl-L-glutamate amidohydrolase (rxn00375_c0), EC 3.5.1.68
   H2O + N-Formyl-L-glutamate ⇌ L-Glutamate + Formate  (cytosol)
   Genes: MARME_RS18005

3. 1-(5-phospho-D-ribosyl)-ATP:diphosphate phospho-alpha-D-ribosyl-transferase (rxn00789_c0), EC 2.4.2.17
   ATP + PRPP → PPi + H+ + Phosphoribosyl-ATP  (cytosol)
   Genes: (MARME_RS01380 and MARME_RS09015 and MARME_RS19850) or MARME_RS12785

4. Phosphoribosyl-ATP pyrophosphohydrolase (rxn02834_c0), EC 3.6.1.31
   H2O + Phosphoribosyl-ATP → PPi + 2 H+ + Phosphoribosyl-AMP  (cytosol)
   Genes: MARME_RS09520 and MARME_RS17465

5. 1-(5-phospho-D-ribosyl)-AMP 1,6-hydrolase (rxn02835_c0), EC 3.5.4.19
   H2O + Phosphoribosyl-AMP ⇌ phosphoribosylformiminoaicar-phosphate  (cytosol)
   Genes: MARME_RS09520 and MARME_RS17465

6. N-(5'-Phospho-D-ribosylformimino)-5-amino-1- (5''-phospho-D-ribosyl)-4-imidazolecarboxamide ketol-isomerase (rxn03175_c0), EC 5.3.1.16
   H+ + phosphoribosylformiminoaicar-phosphate ⇌ phosphoribulosylformimino-AICAR-phosphate  (cytosol)
   Genes: MARME_RS13060

7. Imidazole-glycerol-3-phosphate synthase (rxn03135_c0), EC 2.4.2.-, 4.1.3.-, 4.3.2.10
   L-Glutamine + phosphoribulosylformimino-AICAR-phosphate → L-Glutamate + 2 H+ + D-erythro-imidazol-glycerol-phosphate + AICAR  (cytosol)
   Genes: MARME_RS02940 and MARME_RS02935

8. D-erythro-1-(Imidazol-4-yl)glycerol 3-phosphate hydro-lyase (rxn02473_c0), EC 4.2.1.19
   D-erythro-imidazol-glycerol-phosphate → H2O + imidazole acetol-phosphate  (cytosol)
   Genes: MARME_RS02945

9. L-Histidinol-phosphate phosphohydrolase (rxn02160_c0), EC 3.1.3.15
   H2O + L-histidinol-phosphate → Phosphate + L-Histidinol  (cytosol)
   Genes: MARME_RS00045

10. L-Histidinol:NAD+ oxidoreductase (rxn02159_c0), EC 1.1.1.23
   NAD + L-Histidinol ⇌ NADH + H+ + L-Histidinal  (cytosol)
   Genes: MARME_RS09020

11. L-Histidinal:NAD+ oxidoreductase (rxn00863_c0), EC 1.1.1.23
   H2O + NAD + L-Histidinal → NADH + 2 H+ + L-Histidine  (cytosol)
   Genes: MARME_RS09020

12. L-histidine ammonia-lyase (urocanate-forming) (rxn00867_c0), EC 4.3.1.3
   L-Histidine → NH3 + Urocanate  (cytosol)
   Genes: MARME_RS17995

13. 4,5-Dihydro-4-oxo-5-imidazolepropanoate hydro-lyase (rxn02085_c0), EC 4.2.1.49
   H+ + 4-Imidazolone-5-propanoate ⇌ H2O + Urocanate  (cytosol)
   Genes: MARME_RS17990

14. 4-imidazolone-5-propanoate amidohydrolase (rxn01642_c0), EC 3.5.2.7
   H2O + H+ + 4-Imidazolone-5-propanoate → N-Formimino-L-glutamate  (cytosol)
   Genes: MARME_RS18000

15. N-Formimino-L-glutamate iminohydrolase (rxn01640_c0), EC 3.5.3.13
   H2O + N-Formimino-L-glutamate ⇌ NH3 + N-Formyl-L-glutamate  (cytosol)
   Genes: MARME_RS17980

16. Imidazole acetaldehyde:NAD+ oxidoreductase (rxn02853_c0), EC 1.2.1.3
   H2O + NAD + Imidazole acetaldehyde → NADH + 2 H+ + 4-Imidazoleacetate  (cytosol)
   Genes: MARME_RS19945 and MARME_RS12370 and MARME_RS11060 and MARME_RS13130 and MARME_RS19055 and MARME_RS04755 and MARME_RS06665 and MARME_RS12220